halo_keggmodel_10 (Halo-GEM): Citrate cycle (TCA cycle)
Organism: an organism that the file does not name
21 reactions and 42 genes.

1. (S)-malate:NAD+ oxidoreductase (R00342), EC 1.1.1.37, 1.1.1.299
   NAD+ + (S)-Malate ⇌ NADH + Oxaloacetate + H+  (system)
   Genes: g0610
   Note: Included by getKEGGModelFromOrganism (using HMMs)

2. ATP:oxaloacetate carboxy-lyase (transphosphorylating;phosphoenolpyruvate-forming) (R00341), EC 4.1.1.49
   ATP + Oxaloacetate ⇌ ADP + CO2 + Phosphoenolpyruvate  (system)
   Genes: g0618
   Note: Included by getKEGGModelFromOrganism (using HMMs)

3. Pyruvate:carbon-dioxide ligase (ADP-forming) (R00344), EC 6.4.1.1
   ATP + Pyruvate + HCO3- ⇌ ADP + Orthophosphate + Oxaloacetate  (system)
   Genes: g2704 or g0079
   Note: Included by getKEGGModelFromOrganism (using HMMs)

4. acetyl-CoA:oxaloacetate C-acetyltransferase (thioester-hydrolysing) (R00351), EC 2.3.3.1, 2.3.3.3, 2.3.3.16
   CoA + Citrate ⇌ H2O + Acetyl-CoA + Oxaloacetate  (system)
   Genes: g3026
   Note: Included by getKEGGModelFromOrganism (using HMMs)

5. pyruvate:ferredoxin 2-oxidoreductase (CoA-acetylating) (R01196), EC 1.2.7.1, 1.2.7.11
   CO2 + Acetyl-CoA + 2 H+ + 2 Reduced ferredoxin ⇌ CoA + Pyruvate + 2 Oxidized ferredoxin  (system)
   Genes: g0050 or g1653
   Note: Included by getKEGGModelFromOrganism (using HMMs)

6. pyruvate:thiamin diphosphate acetaldehydetransferase (decarboxylating) (R00014), EC 1.2.4.1, 2.2.1.6, 4.1.1.1
   Pyruvate + Thiamin diphosphate → CO2 + 2-(alpha-Hydroxyethyl)thiamine diphosphate  (system)
   Genes: g1284 or g1140 or g1139 or g3364 or g1138 or g3362 or g3366 or g3363 or g1142 or g1141 or g1283
   Note: Included by getKEGGModelFromOrganism (using HMMs)

7. 2-(alpha-Hydroxyethyl)thiamine diphosphate:lipoamide (R03270), EC 1.2.4.1
   2-(alpha-Hydroxyethyl)thiamine diphosphate + Enzyme N6-(lipoyl)lysine ⇌ Thiamin diphosphate + [Dihydrolipoyllysine-residue acetyltransferase] S-acetyldihydrolipoyllysine  (system)
   Genes: g1140 or g1139 or g3364 or g1138 or g3362 or g3366 or g3363 or g1142 or g1141
   Note: Included by getKEGGModelFromOrganism (using HMMs)

8. 2-Oxoglutarate:Thiamin diphosphate 2-oxidoreductase(decarboxylating (R00621), EC 1.2.4.2
   2-Oxoglutarate + Thiamin diphosphate → CO2 + 3-Carboxy-1-hydroxypropyl-ThPP  (system)
   Genes: g3031
   Note: Included by getKEGGModelFromOrganism (using HMMs)

9. 3-Carboxy-1-hydroxypropyl-ThPP:lipoamde (R03316), EC 1.2.4.2
   3-Carboxy-1-hydroxypropyl-ThPP + Enzyme N6-(lipoyl)lysine → Thiamin diphosphate + [Dihydrolipoyllysine-residue succinyltransferase] S-succinyldihydrolipoyllysine  (system)
   Genes: g3031
   Note: Included by getKEGGModelFromOrganism (using HMMs)

10. succinyl-CoA:enzyme N6-(dihydrolipoyl)lysine S-succinyltransferase (R02570), EC 2.3.1.61
   Succinyl-CoA + Enzyme N6-(dihydrolipoyl)lysine ⇌ CoA + [Dihydrolipoyllysine-residue succinyltransferase] S-succinyldihydrolipoyllysine  (system)
   Genes: g3032
   Note: Included by getKEGGModelFromOrganism (using HMMs)

11. acetyl-CoA:enzyme N6-(dihydrolipoyl)lysine S-acetyltransferase (R02569), EC 2.3.1.12
   Acetyl-CoA + Enzyme N6-(dihydrolipoyl)lysine ⇌ CoA + [Dihydrolipoyllysine-residue acetyltransferase] S-acetyldihydrolipoyllysine  (system)
   Genes: g3360 or g1137
   Note: Included by getKEGGModelFromOrganism (using HMMs)

12. 2-oxoglutarate:ferredoxin oxidoreductase (decarboxylating) (R01197), EC 1.2.7.3, 1.2.7.11
   CO2 + 2 H+ + Succinyl-CoA + 2 Reduced ferredoxin ⇌ CoA + 2-Oxoglutarate + 2 Oxidized ferredoxin  (system)
   Genes: g1653
   Note: Included by getKEGGModelFromOrganism (using HMMs)

13. oxalosuccinate carboxy-lyase (2-oxoglutarate-forming) (R00268), EC 1.1.1.42
   Oxalosuccinate ⇌ CO2 + 2-Oxoglutarate  (system)
   Genes: g3080
   Note: Included by getKEGGModelFromOrganism (using HMMs)

14. isocitrate:NAD+ oxidoreductase (decarboxylating) (R00709), EC 1.1.1.41, 1.1.1.286
   NAD+ + Isocitrate ⇌ NADH + CO2 + 2-Oxoglutarate + H+  (system)
   Genes: g1020
   Note: Included by getKEGGModelFromOrganism (using HMMs)

15. Succinate:CoA ligase (ADP-forming) (R00405), EC 6.2.1.5
   ATP + CoA + Succinate ⇌ ADP + Orthophosphate + Succinyl-CoA  (system)
   Genes: g3035 or g3034
   Note: Included by getKEGGModelFromOrganism (using HMMs)

16. (S)-malate hydro-lyase (fumarate-forming) (R01082), EC 4.2.1.2
   (S)-Malate ⇌ H2O + Fumarate  (system)
   Genes: g3905 or g3660
   Note: Included by getKEGGModelFromOrganism (using HMMs)

17. succinate:quinone oxidoreductase (R02164), EC 1.3.5.1, 1.3.5.4
   Succinate + Quinone ⇌ Fumarate + Hydroquinone (C15603)  (system)
   Genes: g3029 or g0137 or g3030 or g0136 or g3027 or g3028 or g0135 or g0134
   Note: Included by getKEGGModelFromOrganism (using HMMs)

18. citrate hydro-lyase (cis-aconitate-forming) (R01325), EC 4.2.1.3
   Citrate ⇌ H2O + cis-Aconitate  (system)
   Genes: g1297 or g3230 or g3688 or g3689
   Note: Included by getKEGGModelFromOrganism (using HMMs)

19. isocitrate hydro-lyase (cis-aconitate-forming) (R01900), EC 4.2.1.3
   Isocitrate ⇌ H2O + cis-Aconitate  (system)
   Genes: g1297 or g3230 or g3688 or g3689
   Note: Included by getKEGGModelFromOrganism (using HMMs)

20. Isocitrate:NADP+ oxidoreductase (R01899), EC 1.1.1.42
   NADP+ + Isocitrate ⇌ NADPH + H+ + Oxalosuccinate  (system)
   Genes: g3080
   Note: Included by getKEGGModelFromOrganism (using HMMs)

21. enzyme N6-(dihydrolipoyl)lysine:NAD+ oxidoreductase (R07618), EC 1.8.1.4
   NAD+ + Enzyme N6-(dihydrolipoyl)lysine ⇌ NADH + H+ + Enzyme N6-(lipoyl)lysine  (system)
   Genes: g3033 or g2494
   Note: Included by getKEGGModelFromOrganism (using HMMs)